SRR9205807.asm1 (Gibbons-Lab/2021_microbiome_course_data): Lysine biosynthesis
Organism: an organism or community that the file does not name
7 reactions and 6 genes.
The model file names no subsystems; reactions are grouped by the subsystem or pathway that their identifiers have in BiGG, VMH, KEGG or MetaCyc, so a group may be only a fragment of its pathway.

1. Dihydrodipicolinate reductase (NADH) reversible (DHDPRx_r), EC 1.3.1.26
   2,3-Dihydrodipicolinate + H+ + NADH -> NAD+ + 2,3,4,5-Tetrahydrodipicolinate  (cytosol)
   Genes: k141_58_176

2. L-2,3,4,5-tetrahydrodipicolinate N2-acetyltransferase (THPAT), EC 2.3.1.-, 2.3.1.89
   Acetyl-CoA + H2O + 2,3,4,5-Tetrahydrodipicolinate <-> CoA + N-Acetyl-L-2-amino-6-oxopimelate  (cytosol)
   Genes: k141_27_18 or k141_62_4

3. E N-acetyl-L,L-diaminopimelate aminotransferase (ADAPAT), EC 2.6.1.-
   L-Glutamate + N-Acetyl-L-2-amino-6-oxopimelate <-> 2-Oxoglutarate + N6-Acetyl-LL-2,6-diaminoheptanedioate  (cytosol)
   Genes: k141_33_140

4. AACT
   Acetyl-CoA + 2-Oxoglutarate + H2O + 2 H+ <-> CoA + 2 Hydroxybutane 1 2 4 tricarboxylate C7H7O7  (cytosol)
   Genes: k141_44_24

5. HCITI
   2 Hydroxybutane 1 2 4 tricarboxylate C7H7O7 <-> Homoisocitrate C7H7O7  (cytosol)

6. HICITD
   Homoisocitrate C7H7O7 + NAD+ <-> 2 Oxoadipate + CO2 + 3 H+ + NADH  (cytosol)
   Genes: k141_44_24

7. N-acetyl-L,L-diaminopimelate deacetylase (DAPDA), EC 3.5.1.47
   H2O + N6-Acetyl-LL-2,6-diaminoheptanedioate <-> LL-2,6-Diaminoheptanedioate + Acetate  (cytosol)
   Genes: k141_50_48

Genes: k141_44_24, k141_33_140, k141_50_48, k141_58_176, k141_27_18, k141_62_4